Cardiolipin Biosynthesis CL(i-12:0/a-25:0/i-18:0/a-17:0) (SMP0050957, PW051865)

Organism: Homo sapiens
Category: Disease

Summary
Cardiolipin (CL) is an important component of the inner mitochondrial membrane where it constitutes about 20% of the total lipid composition. It is essential for the optimal function of numerous enzymes that are involved in mitochondrial energy metabolism. (Wikipedia) Cardiolipin biosynthesis occurs mainly in the mitochondria, but there also exists an alternative synthesis route for CDP-diacylglycerol that takes place in the endoplasmic reticulum. This second route may supplement this pathway. All membrane-localized enzymes are coloured dark green in the image. First, dihydroxyacetone phosphate (or glycerone phosphate) from glycolysis is used by the cytosolic enzyme glycerol-3-phosphate dehydrogenase [NAD(+)] to synthesize sn-glycerol 3-phosphate. Second, the mitochondrial outer membrane enzyme glycerol-3-phosphate acyltransferase esterifies an acyl-group to the sn-1 position of sn-glycerol 3-phosphate to form 1-acyl-sn-glycerol 3-phosphate (lysophosphatidic acid or LPA). Third, the enzyme 1-acyl-sn-glycerol-3-phosphate acyltransferase converts LPA into phosphatidic acid (PA or 1,2-diacyl-sn-glycerol 3-phosphate) by esterifying an acyl-group to the sn-2 position of the glycerol backbone. PA is then transferred to the inner mitochondrial membrane to continue cardiolipin synthesis. Fourth, magnesium-dependent phosphatidate cytidylyltransferase catalyzes the conversion of PA into CDP-diacylglycerol. Fifth, CDP-diacylglycerol--glycerol-3-phosphate 3-phosphatidyltransferase synthesizes phosphatidylglycerophosphate (PGP). Sixth, phosphatidylglycerophosphatase and protein-tyrosine phosphatase dephosphorylates PGP to form phosphatidylglycerol (PG). Last, cardiolipin synthase catalyzes the synthesis of cardiolipin by transferring a phosphatidyl group from a second CDP-diacylglycerol to PG. It requires a divalent metal cation cofactor. Newly synthesized cardiolipins undergo remodeling, a process carried out by the enzyme tafazzin. A mutated tafazzin gene disrupts this post-synthetic remodeling and causes Barth syndrome (BTHS), an X-linked human disease (PMID: 16973164). BTHS patients seem to lack acyl specificity and consequently, many potential cardiolipin species can exist (PMID: 16226238).

Reactions and transport
1. NADH + Dihydroxyacetone phosphate + Hydrogen Ion => NAD + Glycerol 3-phosphate; catalysed by Glycerol-3-phosphate dehydrogenase [NAD(+)], cytoplasmic (GPD1)
2. Isododecanoyl-CoA + Glycerol 3-phosphate => Coenzyme A + LPA(i-12:0/0:0); catalysed by Glycerol-3-phosphate acyltransferase 1, mitochondrial (GPAM)
3. LPA(i-12:0/0:0) + Anteisopentacosanoyl-CoA => Coenzyme A + PA(i-12:0/a-25:0); catalysed by 1-acyl-sn-glycerol-3-phosphate acyltransferase epsilon (AGPAT5)
4. PA(i-12:0/a-25:0) + Cytidine triphosphate => CDP-DG(i-12:0/a-25:0) + Pyrophosphate; catalysed by Phosphatidate cytidylyltransferase 2 (CDS2); EC 2.7.7.41
5. CDP-DG(i-12:0/a-25:0) + Glycerol 3-phosphate => Cytidine monophosphate + PGP(i-12:0/a-25:0); catalysed by CDP-diacylglycerol--glycerol-3-phosphate 3-phosphatidyltransferase, mitochondrial (PGS1); EC 2.7.8.5
6. Water + PGP(i-12:0/a-25:0) => PG(i-12:0/a-25:0) + Phosphate; catalysed by Phosphatidylglycerophosphatase and protein-tyrosine phosphatase 1 (PTPMT1)
7. PG(i-12:0/a-25:0) + CDP-DG(i-18:0/a-17:0) => Cytidine monophosphate + CL(i-12:0/a-25:0/i-18:0/a-17:0); catalysed by Cardiolipin synthase (CRLS1)

Linked pathways
Glycolysis via Dihydroxyacetone phosphate

Proteins
Phosphatidate cytidylyltransferase 2 (CDS2, O95674); Cardiolipin synthase (CRLS1, Q9UJA2); CDP-diacylglycerol--glycerol-3-phosphate 3-phosphatidyltransferase, mitochondrial (PGS1, Q32NB8); Glycerol-3-phosphate acyltransferase 1, mitochondrial (GPAM, Q9HCL2); Glycerol-3-phosphate dehydrogenase [NAD(+)], cytoplasmic (GPD1, P21695); Phosphatidylglycerophosphatase and protein-tyrosine phosphatase 1 (PTPMT1, Q8WUK0); 1-acyl-sn-glycerol-3-phosphate acyltransferase epsilon (AGPAT5, Q9NUQ2)

Metabolites
Anteisopentacosanoyl-CoA; CDP-DG(i-12:0/a-25:0); CDP-DG(i-18:0/a-17:0); CL(i-12:0/a-25:0/i-18:0/a-17:0); Coenzyme A; Cytidine monophosphate; Cytidine triphosphate; Dihydroxyacetone phosphate; Glycerol 3-phosphate; Hydrogen Ion; Isododecanoyl-CoA; LPA(i-12:0/0:0); NAD; NADH; PA(i-12:0/a-25:0); PG(i-12:0/a-25:0); PGP(i-12:0/a-25:0); Phosphate; Pyrophosphate; Water

References
PMID 16678169, PMID 21173190, PMID 22409430, PMID 18238778, PMID 16460752, PMID 24549054, PMID 7772607, PMID 14702039, PMID 17974005